One subsystem of 1440772.3 (emmamglass/PATHGENN), a genome-scale metabolic model of Streptococcus pyogenes STAB901: 5 reactions and 15 genes.
The model file names no subsystems; reactions are grouped by the subsystem or pathway that their identifiers have in BiGG, VMH, KEGG or MetaCyc, so a group may be only a fragment of its pathway.
Gene identifiers with a prefix, such as fer:FNB15_04195, appear to be sequence matches in KEGG and can belong to other species.

reaction | equation | compartment | EC | gene rule | PMID
ATP:selenate adenylyltransferase | Selenate + ATP <-> PPi + Adenylylselenate | cytosol | 2.7.7.4 | fer:FNB15_04195 or bvl:BF3285c1_0489 or gao:A2G06_08380 or rpd:RPD_1153 or gur:Gura_3828 or rpe:RPE_1761 | -
Hydrogen selenide:NADP+ oxidoreductase | Selenite + 3 NADPH + 4 H+ <-> Selenide + 3 H2O + 3 NADP | cytosol | 1.8.1.-, 1.8.1.9 | bprc:D521_1445 or taci:TDSAC_0959 or mhad:B586_16720 or spyo:STAB901_06835 or sphz:E3D81_00260 | -
methaneselenol:NADP+ oxidoreductase | Methylselenic acid + 2 NADPH + 3 H+ <-> Methaneselenol + 2 H2O + 2 NADP | cytosol | 1.8.1.9 | bprc:D521_1445 or taci:TDSAC_0959 or mhad:B586_16720 or spyo:STAB901_06835 or sphz:E3D81_00260 | -
Selenocystathionine L-homocysteine-lyase (deaminating) | Selenocystathionine + H2O <-> NH3 + Pyruvate + Selenohomocysteine | cytosol | 4.4.1.8 | fia:NA23_01565 or spi:MGAS10750_Spy0152 or spm:spyM18_0170 | -
5-methyltetrahydropteroyltri-L-glutamate:L-selenohomocysteine Se-methyltransferase | 5-Methyltetrahydropteroyltri-L-glutamate + Selenohomocysteine <-> Tetrahydropteroyltri-L-glutamate + Selenomethionine | cytosol | 2.1.1.13, 2.1.1.14 | daa:AKL17_2636 | -

Genes: fer:FNB15_04195, bvl:BF3285c1_0489, gao:A2G06_08380, rpd:RPD_1153, gur:Gura_3828, rpe:RPE_1761, daa:AKL17_2636, bprc:D521_1445, taci:TDSAC_0959, mhad:B586_16720, spyo:STAB901_06835, sphz:E3D81_00260, fia:NA23_01565, spi:MGAS10750_Spy0152, spm:spyM18_0170

Subsystem: Selenocompound metabolism